Histidine metabolism in Methanocaldococcus jannaschii (strain ATCC 43067 / DSM 2661 / JAL-1 / JCM 10045 / NBRC 100440)
Subsystem of Path2Models BMID000000140493, a genome-scale metabolic model of Methanocaldococcus jannaschii (strain ATCC 43067 / DSM 2661 / JAL-1 / JCM 10045 / NBRC 100440). It holds 9 reactions and 10 genes.
The model assigns no subsystems; reactions are grouped by the KEGG pathway of their KEGG reaction, so a group may be only a fragment of its pathway. Arrows are two-way because the pipeline did not curate directions.

1. 1-(5-phospho-D-ribosyl)-ATP:diphosphate phospho-alpha-D-ribosyl-transferase (MNXR55088_i), EC 2.4.2.17
   ATP + 5-phosphoribosyl diphosphate <-> diphosphate(3-) + 1-(5-phospho-D-ribosyl)-ATP  (intracellular)
   Genes: hisG [MJ_1204]

2. Phosphoribosyl-ATP pyrophosphohydrolase (MNXR4426_i), EC 3.6.1.31
   H(+) + diphosphate(3-) + 1-(5-phosphoribosyl)-5'-AMP <-> 1-(5-phospho-D-ribosyl)-ATP + H2O  (intracellular)
   Genes: hisE [MJ_0302]

3. 5-Amino-2-oxopentanoate:2-oxoglutarate aminotransferase (MNXR31722_i), EC 2.6.1.9
   3-(imidazol-4-yl)-2-oxopropyl phosphate(2-) + L-glutamate <-> L-histidinol phosphate(1-) + 2-oxoglutarate  (intracellular)
   Genes: hisC [MJ_0955]

4. D-erythro-1-(Imidazol-4-yl)glycerol 3-phosphate hydro-lyase (MNXR3090_i), EC 4.2.1.19
   3-(imidazol-4-yl)-2-oxopropyl phosphate(2-) + H2O <-> D-erythro-1-(imidazol-4-yl)glycerol 3-phosphate(2-)  (intracellular)
   Genes: hisB [MJ_0698]

5. R04558 (MNXR31741_i), EC 2.4.2.-, 4.1.3.-
   H(+) + D-erythro-1-(imidazol-4-yl)glycerol 3-phosphate(2-) + 5-amino-1-(5-phospho-D-ribosyl)imidazole-4-carboxamide(2-) + L-glutamate <-> 5-[(5-phospho-1-deoxy-D-ribulos-1-ylimino)methylamino]-1-(5-phospho-D-ribosyl)imidazole-4-carboxamide + L-glutamine zwitterion  (intracellular)
   Genes: hisF [MJ_0411] or hisH [MJ_0506]

6. N-(5'-Phospho-D-ribosylformimino)-5-amino-1- (5''-phospho-D-ribosyl)-4-imidazolecarboxamide ketol-isomerase (MNXR4439_i), EC 5.3.1.16
   1-(5-phospho-D-ribosyl)-5-[(5-phospho-D-ribosylamino)methylideneamino]imidazole-4-carboxamide(4-) <-> 5-[(5-phospho-1-deoxy-D-ribulos-1-ylimino)methylamino]-1-(5-phospho-D-ribosyl)imidazole-4-carboxamide  (intracellular)
   Genes: MJ_RS03700 [MJ_0703] or hisA [MJ_1532]

7. 1-(5-phospho-D-ribosyl)-AMP 1,6-hydrolase (MNXR4424_i), EC 3.5.4.19
   1-(5-phospho-D-ribosyl)-5-[(5-phospho-D-ribosylamino)methylideneamino]imidazole-4-carboxamide(4-) <-> 1-(5-phosphoribosyl)-5'-AMP + H2O  (intracellular)
   Genes: hisI [MJ_1430]

8. L-histidinal:NAD+ oxidoreductase (MNXR59227_i), EC 1.1.1.23
   H2O + L-histidinal + NAD(+) <-> 2 H(+) + NADH(2-) + L-histidine zwitterion  (intracellular)
   Genes: hisD [MJ_1456]

9. L-Histidinol:NAD+ oxidoreductase (MNXR58251_i), EC 1.1.1.23
   H(+) + NADH(2-) + L-histidinal <-> L-histidinol(1+) + NAD(+)  (intracellular)
   Genes: hisD [MJ_1456]

Genes: hisG, hisD, hisC, hisB, MJ_RS03700, hisA, hisI, hisE, hisF, hisH